One subsystem of EMBL GEMs Lactobacillus crispatus ST1, a genome-scale metabolic model of Lactobacillus crispatus ST1: 4 reactions and 3 genes.
The model file names no subsystems; reactions are grouped by the subsystem or pathway that their identifiers have in BiGG, VMH, KEGG or MetaCyc, so a group may be only a fragment of its pathway.

1. Murein polymerizing transglycosylase
   2 Undecaprenyl-diphospho-N-acetylmuramoyl-(N-acetylglucosamine)-L-ala-D-glu-meso-2,6-diaminopimeloyl-D-ala-D-ala [cytosol] -> 2 H+ [cytosol] + 2 Undecaprenyl diphosphate [cytosol] + Two linked disacharide pentapeptide murein units (uncrosslinked, middle of chain) [periplasm]
   Genes: WP_013086711.1 or E6A57_RS04245 [WP_041810936_1]

2. Murein D,D-carboxypeptidase (murein5p5p) (periplasm), EC 3.4.16.4
   H2O + Two linked disacharide pentapeptide murein units (uncrosslinked, middle of chain) -> D-Alanine + Two linked disacharide pentapeptide and tetrapeptide murein units (uncrosslinked, middle of chain)  (periplasm)
   Genes: WP_013086773.1

3. Murein D,D-carboxypeptidase (murein5p4p) (periplasm), EC 3.4.16.4
   H2O + Two linked disacharide pentapeptide and tetrapeptide murein units (uncrosslinked, middle of chain) -> D-Alanine + Two linked disacharide tetrapeptide murein units (uncrosslinked, middle of chain)  (periplasm)
   Genes: WP_013086773.1

4. Murein L,D-carboxypeptidase (murein4p4p) (periplasm), EC 3.4.17.13
   H2O + Two linked disacharide tetrapeptide murein units (uncrosslinked, middle of chain) -> D-Alanine + Two linked disacharide tetrapeptide and tripeptide murein units (uncrosslinked, middle of chain)  (periplasm)

Subsystem: Murein Biosynthesis